One subsystem of D2R05 (sirno/niche_expansion_data), a genome-scale metabolic model of an organism or community that the file does not name: 118 reactions and 51 genes.
The model file names no subsystems; reactions are grouped by the subsystem or pathway that their identifiers have in BiGG, VMH, KEGG or MetaCyc, so a group may be only a fragment of its pathway.

1. 3-oxoacyl-[acyl-carrier-protein] reductase (n-C4:0), EC 1.1.1.100
   Acetoacetyl-ACP + H+ + Nicotinamide adenine dinucleotide phosphate - reduced <-> (3R)-3-Hydroxyacyl-[acyl-carrier protein] + Nicotinamide adenine dinucleotide phosphate  (cytosol)
   Genes: SEED_fig_6666666_289148_peg_2 or SEED_fig_6666666_289148_peg_2267 or SEED_fig_6666666_289148_peg_303 or SEED_fig_6666666_289148_peg_3795

2. 3-hydroxyacyl-[acyl-carrier-protein] dehydratase (n-C4:0), EC 4.2.1.58
   (3R)-3-Hydroxyacyl-[acyl-carrier protein] -> But-2-enoyl-[acyl-carrier protein] + H2O  (cytosol)
   Genes: SEED_fig_6666666_289148_peg_3074 or SEED_fig_6666666_289148_peg_3852

3. Enoyl-[acyl-carrier-protein] reductase (NADH) (n-C4:0), EC 2.3.1.-
   But-2-enoyl-[acyl-carrier protein] + H+ + Nicotinamide adenine dinucleotide - reduced -> Butyryl-ACP (n-C4:0ACP) + Nicotinamide adenine dinucleotide  (cytosol)
   Genes: SEED_fig_6666666_289148_peg_2747

4. 3-oxoacyl-[acyl-carrier-protein] synthase (n-C6:0), EC 2.3.1.86
   Butyryl-ACP (n-C4:0ACP) + H+ + Malonyl-[acyl-carrier protein] -> 3-Oxohexanoyl-[acyl-carrier protein] + Acyl carrier protein + CO2  (cytosol)
   Genes: SEED_fig_6666666_289148_peg_2308 or SEED_fig_6666666_289148_peg_3392 or SEED_fig_6666666_289148_peg_3797

5. 3-oxoacyl-[acyl-carrier-protein] reductase (n-C6:0), EC 2.3.1.86
   3-Oxohexanoyl-[acyl-carrier protein] + H+ + Nicotinamide adenine dinucleotide phosphate - reduced <-> (R)-3-Hydroxyhexanoyl-[acyl-carrier protein] + Nicotinamide adenine dinucleotide phosphate  (cytosol)
   Genes: SEED_fig_6666666_289148_peg_2 or SEED_fig_6666666_289148_peg_2267 or SEED_fig_6666666_289148_peg_303 or SEED_fig_6666666_289148_peg_3795

6. 3-hydroxyacyl-[acyl-carrier-protein] dehydratase (n-C6:0), EC 4.2.1.59
   (R)-3-Hydroxyhexanoyl-[acyl-carrier protein] -> H2O + Trans-Hex-2-enoyl-[acyl-carrier protein]  (cytosol)
   Genes: SEED_fig_6666666_289148_peg_3074 or SEED_fig_6666666_289148_peg_3852

7. Enoyl-[acyl-carrier-protein] reductase (NADH) (n-C6:0), EC 2.3.1.-
   H+ + Nicotinamide adenine dinucleotide - reduced + Trans-Hex-2-enoyl-[acyl-carrier protein] -> Hexanoyl-ACP (n-C6:0ACP) + Nicotinamide adenine dinucleotide  (cytosol)
   Genes: SEED_fig_6666666_289148_peg_2747

8. 3-oxoacyl-[acyl-carrier-protein] synthase (n-C8:0), EC 2.3.1.86
   H+ + Hexanoyl-ACP (n-C6:0ACP) + Malonyl-[acyl-carrier protein] -> 3-Oxooctanoyl-[acyl-carrier protein] + Acyl carrier protein + CO2  (cytosol)
   Genes: SEED_fig_6666666_289148_peg_2308 or SEED_fig_6666666_289148_peg_3392 or SEED_fig_6666666_289148_peg_3797

9. 3-oxoacyl-[acyl-carrier-protein] reductase (n-C8:0), EC 2.3.1.86
   3-Oxooctanoyl-[acyl-carrier protein] + H+ + Nicotinamide adenine dinucleotide phosphate - reduced <-> (R)-3-Hydroxyoctanoyl-[acyl-carrier protein] + Nicotinamide adenine dinucleotide phosphate  (cytosol)
   Genes: SEED_fig_6666666_289148_peg_2 or SEED_fig_6666666_289148_peg_2267 or SEED_fig_6666666_289148_peg_303 or SEED_fig_6666666_289148_peg_3795

10. 3-hydroxyacyl-[acyl-carrier-protein] dehydratase (n-C8:0), EC 4.2.1.59
   (R)-3-Hydroxyoctanoyl-[acyl-carrier protein] -> H2O + Trans-Oct-2-enoyl-[acyl-carrier protein]  (cytosol)
   Genes: SEED_fig_6666666_289148_peg_3074 or SEED_fig_6666666_289148_peg_3852

11. Enoyl-[acyl-carrier-protein] reductase (NADH) (n-C8:0), EC 2.3.1.-
   H+ + Nicotinamide adenine dinucleotide - reduced + Trans-Oct-2-enoyl-[acyl-carrier protein] -> Nicotinamide adenine dinucleotide + Octanoyl-ACP (n-C8:0ACP)  (cytosol)
   Genes: SEED_fig_6666666_289148_peg_2747

12. 3-oxoacyl-[acyl-carrier-protein] synthase (n-C10:0), EC 2.3.1.86
   H+ + Malonyl-[acyl-carrier protein] + Octanoyl-ACP (n-C8:0ACP) -> 3-Oxodecanoyl-[acyl-carrier protein] + Acyl carrier protein + CO2  (cytosol)
   Genes: SEED_fig_6666666_289148_peg_2308 or SEED_fig_6666666_289148_peg_3392 or SEED_fig_6666666_289148_peg_3797

13. 3-oxoacyl-[acyl-carrier-protein] reductase (n-C10:0), EC 2.3.1.86
   3-Oxodecanoyl-[acyl-carrier protein] + H+ + Nicotinamide adenine dinucleotide phosphate - reduced <-> (R)-3-Hydroxydecanoyl-[acyl-carrier protein] + Nicotinamide adenine dinucleotide phosphate  (cytosol)
   Genes: SEED_fig_6666666_289148_peg_2 or SEED_fig_6666666_289148_peg_2267 or SEED_fig_6666666_289148_peg_303 or SEED_fig_6666666_289148_peg_3795

14. 3-hydroxyacyl-[acyl-carrier-protein] dehydratase (n-C10:0), EC 4.2.1.59
   (R)-3-Hydroxydecanoyl-[acyl-carrier protein] -> H2O + Trans-Dec-2-enoyl-[acyl-carrier protein]  (cytosol)
   Genes: SEED_fig_6666666_289148_peg_3074 or SEED_fig_6666666_289148_peg_3852

15. Enoyl-[acyl-carrier-protein] reductase (NADH) (n-C10:0), EC 2.3.1.-
   H+ + Nicotinamide adenine dinucleotide - reduced + Trans-Dec-2-enoyl-[acyl-carrier protein] -> Decanoyl-ACP (n-C10:0ACP) + Nicotinamide adenine dinucleotide  (cytosol)
   Genes: SEED_fig_6666666_289148_peg_2747

16. 3-oxoacyl-[acyl-carrier-protein] synthase (n-C12:0), EC 2.3.1.86
   Decanoyl-ACP (n-C10:0ACP) + H+ + Malonyl-[acyl-carrier protein] -> 3-Oxododecanoyl-[acyl-carrier protein] + Acyl carrier protein + CO2  (cytosol)
   Genes: SEED_fig_6666666_289148_peg_2308 or SEED_fig_6666666_289148_peg_3392 or SEED_fig_6666666_289148_peg_3797

17. 3-oxoacyl-[acyl-carrier-protein] reductase (n-C12:0), EC 2.3.1.86
   3-Oxododecanoyl-[acyl-carrier protein] + H+ + Nicotinamide adenine dinucleotide phosphate - reduced <-> (R)-3-Hydroxydodecanoyl-[acyl-carrier protein] + Nicotinamide adenine dinucleotide phosphate  (cytosol)
   Genes: SEED_fig_6666666_289148_peg_2 or SEED_fig_6666666_289148_peg_2267 or SEED_fig_6666666_289148_peg_303 or SEED_fig_6666666_289148_peg_3795

18. 3-hydroxyacyl-[acyl-carrier-protein] dehydratase (n-C12:0), EC 4.2.1.59
   (R)-3-Hydroxydodecanoyl-[acyl-carrier protein] -> H2O + Trans-Dodec-2-enoyl-[acyl-carrier protein]  (cytosol)
   Genes: SEED_fig_6666666_289148_peg_3074 or SEED_fig_6666666_289148_peg_3852

19. Enoyl-[acyl-carrier-protein] reductase (NADH) (n-C12:0), EC 2.3.1.-
   H+ + Nicotinamide adenine dinucleotide - reduced + Trans-Dodec-2-enoyl-[acyl-carrier protein] -> Dodecanoyl-ACP (n-C12:0ACP) + Nicotinamide adenine dinucleotide  (cytosol)
   Genes: SEED_fig_6666666_289148_peg_2747

20. 3-oxoacyl-[acyl-carrier-protein] synthase (n-C14:0), EC 2.3.1.86
   Dodecanoyl-ACP (n-C12:0ACP) + H+ + Malonyl-[acyl-carrier protein] -> 3-Oxotetradecanoyl-[acyl-carrier protein] + Acyl carrier protein + CO2  (cytosol)
   Genes: SEED_fig_6666666_289148_peg_2308 or SEED_fig_6666666_289148_peg_3392 or SEED_fig_6666666_289148_peg_3797

21. 3-oxoacyl-[acyl-carrier-protein] reductase (n-C14:0), EC 2.3.1.86
   3-Oxotetradecanoyl-[acyl-carrier protein] + H+ + Nicotinamide adenine dinucleotide phosphate - reduced <-> (R)-3-Hydroxytetradecanoyl-[acyl-carrier protein] + Nicotinamide adenine dinucleotide phosphate  (cytosol)
   Genes: SEED_fig_6666666_289148_peg_2 or SEED_fig_6666666_289148_peg_2267 or SEED_fig_6666666_289148_peg_303 or SEED_fig_6666666_289148_peg_3795

22. 3-hydroxyacyl-[acyl-carrier-protein] dehydratase (n-C14:0), EC 4.2.1.59
   (R)-3-Hydroxytetradecanoyl-[acyl-carrier protein] -> H2O + Trans-Tetradec-2-enoyl-[acyl-carrier protein]  (cytosol)
   Genes: SEED_fig_6666666_289148_peg_3074 or SEED_fig_6666666_289148_peg_3852

23. Enoyl-[acyl-carrier-protein] reductase (NADH) (n-C14:0), EC 2.3.1.-
   H+ + Nicotinamide adenine dinucleotide - reduced + Trans-Tetradec-2-enoyl-[acyl-carrier protein] -> Myristoyl-ACP (n-C14:0ACP) + Nicotinamide adenine dinucleotide  (cytosol)
   Genes: SEED_fig_6666666_289148_peg_2747

24. 3-oxoacyl-[acyl-carrier-protein] synthase (n-C16:0), EC 2.3.1.86
   H+ + Malonyl-[acyl-carrier protein] + Myristoyl-ACP (n-C14:0ACP) -> 3-Oxohexadecanoyl-[acyl-carrier protein] + Acyl carrier protein + CO2  (cytosol)
   Genes: SEED_fig_6666666_289148_peg_2308 or SEED_fig_6666666_289148_peg_3392 or SEED_fig_6666666_289148_peg_3797

25. 3-oxoacyl-[acyl-carrier-protein] reductase (n-C16:0), EC 2.3.1.86
   3-Oxohexadecanoyl-[acyl-carrier protein] + H+ + Nicotinamide adenine dinucleotide phosphate - reduced <-> R-3-hydroxypalmitoyl-[acyl-carrier protein] + Nicotinamide adenine dinucleotide phosphate  (cytosol)
   Genes: SEED_fig_6666666_289148_peg_2 or SEED_fig_6666666_289148_peg_2267 or SEED_fig_6666666_289148_peg_303 or SEED_fig_6666666_289148_peg_3795

26. 3-hydroxyacyl-[acyl-carrier-protein] dehydratase (n-C16:0), EC 4.2.1.59
   R-3-hydroxypalmitoyl-[acyl-carrier protein] -> H2O + Trans-Hexadec-2-enoyl-[acyl-carrier protein]  (cytosol)
   Genes: SEED_fig_6666666_289148_peg_3074 or SEED_fig_6666666_289148_peg_3852

27. Enoyl-[acyl-carrier-protein] reductase (NADH) (n-C16:0), EC 1.3.1.9
   H+ + Nicotinamide adenine dinucleotide - reduced + Trans-Hexadec-2-enoyl-[acyl-carrier protein] -> Nicotinamide adenine dinucleotide + Palmitoyl-ACP (n-C16:0ACP)  (cytosol)
   Genes: SEED_fig_6666666_289148_peg_2747

28. 3-oxoacyl-[acyl-carrier-protein] synthase (n-C18:0), EC 2.3.1.41
   H+ + Malonyl-[acyl-carrier protein] + Palmitoyl-ACP (n-C16:0ACP) -> 3-Oxooctadecanoyl-[acyl-carrier protein] + Acyl carrier protein + CO2  (cytosol)
   Genes: SEED_fig_6666666_289148_peg_2308 or SEED_fig_6666666_289148_peg_3392 or SEED_fig_6666666_289148_peg_3797

29. 3-oxoacyl-[acyl-carrier-protein] reductase (n-C18:0), EC 1.1.1.100
   3-Oxooctadecanoyl-[acyl-carrier protein] + H+ + Nicotinamide adenine dinucleotide phosphate - reduced <-> (R)-3-Hydroxyoctadecanoyl-[acyl-carrier protein] + Nicotinamide adenine dinucleotide phosphate  (cytosol)
   Genes: SEED_fig_6666666_289148_peg_2 or SEED_fig_6666666_289148_peg_2267 or SEED_fig_6666666_289148_peg_303 or SEED_fig_6666666_289148_peg_3795

30. 3-hydroxyacyl-[acyl-carrier-protein] dehydratase (n-C18:0), EC 4.2.1.61
   (R)-3-Hydroxyoctadecanoyl-[acyl-carrier protein] -> H2O + Trans-octadec-2-enoyl-[acyl-carrier protein]  (cytosol)
   Genes: SEED_fig_6666666_289148_peg_3074 or SEED_fig_6666666_289148_peg_3852

31. Enoyl-[acyl-carrier-protein] reductase (NADH) (n-C18:0), EC 1.3.1.9
   H+ + Nicotinamide adenine dinucleotide - reduced + Trans-octadec-2-enoyl-[acyl-carrier protein] -> Nicotinamide adenine dinucleotide + Octadecanoyl-ACP (n-C18:0ACP)  (cytosol)
   Genes: SEED_fig_6666666_289148_peg_2747

32. Acyl-[acyl-carrier-protein] synthetase (n-C14:0), EC 6.2.1.20
   Acyl carrier protein + ATP + Tetradecanoate (n-C14:0) -> AMP + Myristoyl-ACP (n-C14:0ACP) + Diphosphate  (cytosol)
   Genes: SEED_fig_6666666_289148_peg_3796

33. Fatty-acyl-ACP hydrolase, EC 3.1.2.14
   H2O + Myristoyl-ACP (n-C14:0ACP) -> Acyl carrier protein + H+ + Tetradecanoate (n-C14:0)  (cytosol)
   Genes: SEED_fig_6666666_289148_peg_1765

34. Acyl-[acyl-carrier-protein] synthetase  (n-C14:1), EC 6.2.1.20
   Acyl carrier protein + ATP + Tetradecenoate (n-C14:1) -> AMP + Diphosphate + Cis-tetradec-7-enoyl-[acyl-carrier protein] (n-C14:1)  (cytosol)
   Genes: SEED_fig_6666666_289148_peg_3796

35. 3-oxoacyl-[acyl-carrier-protein] synthase (n-C16:1), EC 2.3.1.41
   H+ + Malonyl-[acyl-carrier protein] + Cis-tetradec-7-enoyl-[acyl-carrier protein] (n-C14:1) -> 3-oxo-cis-palm-9-eoyl-[acyl-carrier protein] + Acyl carrier protein + CO2  (cytosol)
   Genes: SEED_fig_6666666_289148_peg_2308 or SEED_fig_6666666_289148_peg_3392

36. 3-oxoacyl-[acyl-carrier-protein] reductase (n-C16:1), EC 1.1.1.100
   3-oxo-cis-palm-9-eoyl-[acyl-carrier protein] + H+ + Nicotinamide adenine dinucleotide phosphate - reduced -> (R)-3-hydroxy-cis-palm-9-eoyl-[acyl-carrier protein] + Nicotinamide adenine dinucleotide phosphate  (cytosol)
   Genes: SEED_fig_6666666_289148_peg_2 or SEED_fig_6666666_289148_peg_2267 or SEED_fig_6666666_289148_peg_303 or SEED_fig_6666666_289148_peg_3795

37. 3-hydroxyacyl-[acyl-carrier-protein] dehydratase (n-C16:1), EC 4.2.1.61
   (R)-3-hydroxy-cis-palm-9-eoyl-[acyl-carrier protein] -> H2O + Trans-3-cis-9-palmitoleoyl-[acyl-carrier protein]  (cytosol)
   Genes: SEED_fig_6666666_289148_peg_3074 or SEED_fig_6666666_289148_peg_3852

38. Enoyl-[acyl-carrier-protein] reductase (NADH) (n-C16:1), EC 1.3.1.9
   H+ + Nicotinamide adenine dinucleotide - reduced + Trans-3-cis-9-palmitoleoyl-[acyl-carrier protein] -> Cis-hexadec-9-enoyl-[acyl-carrier protein] (n-C16:1) + Nicotinamide adenine dinucleotide  (cytosol)
   Genes: SEED_fig_6666666_289148_peg_2747

39. 3-oxoacyl-[acyl-carrier-protein] synthase (n-C18:1), EC 2.3.1.179
   H+ + Cis-hexadec-9-enoyl-[acyl-carrier protein] (n-C16:1) + Malonyl-[acyl-carrier protein] -> 3-oxo-cis-vacc-11-enoyl-[acyl-carrier protein] + Acyl carrier protein + CO2  (cytosol)
   Genes: SEED_fig_6666666_289148_peg_2308 or SEED_fig_6666666_289148_peg_3392 or SEED_fig_6666666_289148_peg_3797

40. 3-oxoacyl-[acyl-carrier-protein] reductase (n-C18:1), EC 1.1.1.100
   3-oxo-cis-vacc-11-enoyl-[acyl-carrier protein] + H+ + Nicotinamide adenine dinucleotide phosphate - reduced -> (R)-3-hydroxy-cis-vacc-11-enoyl-[acyl-carrier protein] + Nicotinamide adenine dinucleotide phosphate  (cytosol)
   Genes: SEED_fig_6666666_289148_peg_2 or SEED_fig_6666666_289148_peg_2267 or SEED_fig_6666666_289148_peg_303 or SEED_fig_6666666_289148_peg_3795

41. 3-hydroxyacyl-[acyl-carrier-protein] dehydratase (n-C18:1), EC 4.2.1.61
   (R)-3-hydroxy-cis-vacc-11-enoyl-[acyl-carrier protein] -> H2O + Trans-3-cis-11-vacceoyl-[acyl-carrier protein]  (cytosol)
   Genes: SEED_fig_6666666_289148_peg_3074 or SEED_fig_6666666_289148_peg_3852

42. Enoyl-[acyl-carrier-protein] reductase (NADH) (n-C18:1), EC 1.3.1.9
   H+ + Nicotinamide adenine dinucleotide - reduced + Trans-3-cis-11-vacceoyl-[acyl-carrier protein] -> Nicotinamide adenine dinucleotide + Cis-octadec-11-enoyl-[acyl-carrier protein] (n-C18:1)  (cytosol)
   Genes: SEED_fig_6666666_289148_peg_2747

43. Acyl-[acyl-carrier-protein] synthetase  (n-C16:0), EC 6.2.1.20
   Acyl carrier protein + ATP + Hexadecanoate (n-C16:0) -> AMP + Palmitoyl-ACP (n-C16:0ACP) + Diphosphate  (cytosol)
   Genes: SEED_fig_6666666_289148_peg_3796

44. Fatty-acyl-ACP hydrolase, EC 3.1.2.14
   H2O + Palmitoyl-ACP (n-C16:0ACP) -> Acyl carrier protein + H+ + Hexadecanoate (n-C16:0)  (cytosol)
   Genes: SEED_fig_6666666_289148_peg_1765

45. Acyl-[acyl-carrier-protein] synthetase  (n-C16:1)
   Acyl carrier protein + ATP + Hexadecenoate (n-C16:1) -> AMP + Cis-hexadec-9-enoyl-[acyl-carrier protein] (n-C16:1) + Diphosphate  (cytosol)
   Genes: SEED_fig_6666666_289148_peg_3796

46. Fatty-acyl-ACP hydrolase, EC 3.1.2.14
   H2O + Cis-hexadec-9-enoyl-[acyl-carrier protein] (n-C16:1) -> Acyl carrier protein + H+ + Hexadecenoate (n-C16:1)  (cytosol)
   Genes: SEED_fig_6666666_289148_peg_1765

47. Acyl-[acyl-carrier-protein] synthetase  (n-C18:1)
   Acyl carrier protein + ATP + Octadecenoate (n-C18:1) -> AMP + Cis-octadec-11-enoyl-[acyl-carrier protein] (n-C18:1) + Diphosphate  (cytosol)
   Genes: SEED_fig_6666666_289148_peg_3796

48. Acyl-[acyl-carrier-protein] synthetase  (n-C18:0), EC 6.2.1.20
   Acyl carrier protein + ATP + Octadecanoate (n-C18:0) -> AMP + Octadecanoyl-ACP (n-C18:0ACP) + Diphosphate  (cytosol)
   Genes: SEED_fig_6666666_289148_peg_3796

49. Acyl-[acyl-carrier-protein] synthetase  (n-C12:0), EC 6.2.1.
   Acyl carrier protein + ATP + Dodecanoate (n-C12:0) -> AMP + Dodecanoyl-ACP (n-C12:0ACP) + Diphosphate  (cytosol)
   Genes: SEED_fig_6666666_289148_peg_3796

50. Fatty-acyl-ACP hydrolase, EC 3.1.2.21
   Dodecanoyl-ACP (n-C12:0ACP) + H2O -> Acyl carrier protein + Dodecanoate (n-C12:0) + H+  (cytosol)
   Genes: SEED_fig_6666666_289148_peg_1765

51. Acyl-[acyl-carrier-protein] synthetase  (n-C10:0), EC 6.2.1.20
   Acyl carrier protein + ATP + Decanoate (n-C10:0) -> AMP + Decanoyl-ACP (n-C10:0ACP) + Diphosphate  (cytosol)
   Genes: SEED_fig_6666666_289148_peg_3796

52. Fatty-acyl-ACP hydrolase, EC 3.1.2.21
   Decanoyl-ACP (n-C10:0ACP) + H2O -> Acyl carrier protein + Decanoate (n-C10:0) + H+  (cytosol)
   Genes: SEED_fig_6666666_289148_peg_1765

53. Acyl-[acyl-carrier-protein] synthetase  (n-C8:0), EC 6.2.1.
   Acyl carrier protein + ATP + Octanoate (n-C8:0) -> AMP + Octanoyl-ACP (n-C8:0ACP) + Diphosphate  (cytosol)
   Genes: SEED_fig_6666666_289148_peg_3796

54. Fatty-acyl-ACP hydrolase, EC 3.1.2.21
   H2O + Octanoyl-ACP (n-C8:0ACP) -> Acyl carrier protein + H+ + Octanoate (n-C8:0)  (cytosol)
   Genes: SEED_fig_6666666_289148_peg_1765

55. Fatty-acyl-ACP hydrolase, EC 3.1.2.14
   H2O + Cis-tetradec-7-enoyl-[acyl-carrier protein] (n-C14:1) -> Acyl carrier protein + H+ + Tetradecenoate (n-C14:1)  (cytosol)
   Genes: SEED_fig_6666666_289148_peg_1765

56. Trans-2-decenoyl-ACP isomerase
   Trans-Dec-2-enoyl-[acyl-carrier protein] <-> Cis-dec-3-enoyl-[acyl-carrier protein] (n-C10:1)  (cytosol)
   Genes: SEED_fig_6666666_289148_peg_3852

57. 3-oxoacyl-[acyl-carrier-protein] synthase (n-C12:1), EC 2.3.1.41
   Cis-dec-3-enoyl-[acyl-carrier protein] (n-C10:1) + H+ + Malonyl-[acyl-carrier protein] -> 3-oxo-cis-dodec-5-enoyl-[acyl-carrier protein] + Acyl carrier protein + CO2  (cytosol)
   Genes: SEED_fig_6666666_289148_peg_2308 or SEED_fig_6666666_289148_peg_3392

58. 3-oxoacyl-[acyl-carrier-protein] reductase (n-C12:1), EC 1.1.1.100
   3-oxo-cis-dodec-5-enoyl-[acyl-carrier protein] + H+ + Nicotinamide adenine dinucleotide phosphate - reduced -> (R)-3-hydroxy-cis-dodec-5-enoyl-[acyl-carrier protein] + Nicotinamide adenine dinucleotide phosphate  (cytosol)
   Genes: SEED_fig_6666666_289148_peg_2 or SEED_fig_6666666_289148_peg_2267 or SEED_fig_6666666_289148_peg_303 or SEED_fig_6666666_289148_peg_3795

59. 3-hydroxyacyl-[acyl-carrier-protein] dehydratase (n-C12:1), EC 4.2.1.61
   (R)-3-hydroxy-cis-dodec-5-enoyl-[acyl-carrier protein] -> H2O + Trans-3-cis-5-dodecenoyl-[acyl-carrier protein]  (cytosol)
   Genes: SEED_fig_6666666_289148_peg_3074 or SEED_fig_6666666_289148_peg_3852

60. Enoyl-[acyl-carrier-protein] reductase (NADH) (n-C12:1), EC 1.3.1.9
   H+ + Nicotinamide adenine dinucleotide - reduced + Trans-3-cis-5-dodecenoyl-[acyl-carrier protein] -> Cis-dodec-5-enoyl-[acyl-carrier protein] (n-C12:1) + Nicotinamide adenine dinucleotide  (cytosol)
   Genes: SEED_fig_6666666_289148_peg_2747

61. 3-oxoacyl-[acyl-carrier-protein] synthase (n-C14:1), EC 2.3.1.41
   Cis-dodec-5-enoyl-[acyl-carrier protein] (n-C12:1) + H+ + Malonyl-[acyl-carrier protein] -> 3-oxo-cis-myristol-7-eoyl-[acyl-carrier protein] + Acyl carrier protein + CO2  (cytosol)
   Genes: SEED_fig_6666666_289148_peg_2308 or SEED_fig_6666666_289148_peg_3392

62. 3-oxoacyl-[acyl-carrier-protein] reductase (n-C14:1), EC 1.1.1.100
   3-oxo-cis-myristol-7-eoyl-[acyl-carrier protein] + H+ + Nicotinamide adenine dinucleotide phosphate - reduced -> (R)-3-hydroxy-cis-myristol-7-eoyl-[acyl-carrier protein] + Nicotinamide adenine dinucleotide phosphate  (cytosol)
   Genes: SEED_fig_6666666_289148_peg_2 or SEED_fig_6666666_289148_peg_2267 or SEED_fig_6666666_289148_peg_303 or SEED_fig_6666666_289148_peg_3795

63. 3-hydroxyacyl-[acyl-carrier-protein] dehydratase (n-C14:1), EC 4.2.1.61
   (R)-3-hydroxy-cis-myristol-7-eoyl-[acyl-carrier protein] -> H2O + Trans-3-cis-7-myristoleoyl-[acyl-carrier protein]  (cytosol)
   Genes: SEED_fig_6666666_289148_peg_3074 or SEED_fig_6666666_289148_peg_3852

64. Enoyl-[acyl-carrier-protein] reductase (NADH) (n-C14:1), EC 1.3.1.9
   H+ + Nicotinamide adenine dinucleotide - reduced + Trans-3-cis-7-myristoleoyl-[acyl-carrier protein] -> Nicotinamide adenine dinucleotide + Cis-tetradec-7-enoyl-[acyl-carrier protein] (n-C14:1)  (cytosol)
   Genes: SEED_fig_6666666_289148_peg_2747

65. D-alanine-D-alanine ligase (reversible), EC 6.3.2.4
   2 D-Alanine + ATP <-> ADP + D-Alanyl-D-alanine + H+ + Phosphate  (cytosol)
   Genes: SEED_fig_6666666_289148_peg_2413

66. UDP-N-acetylmuramoyl-L-alanyl-D-glutamyl-meso-2,6-diaminopimeloyl-D-alanyl-D-alanine synthetase, EC 6.3.2.10
   D-Alanyl-D-alanine + ATP + UDP-N-acetylmuramoyl-L-alanyl-D-gamma-glutamyl-meso-2,6-diaminopimelate -> ADP + H+ + Phosphate + UDP-N-acetylmuramoyl-L-alanyl-D-glutamyl-meso-2,6-diaminopimeloyl-D-alanyl-D-alanine  (cytosol)
   Genes: SEED_fig_6666666_289148_peg_2419

67. Phospho-N-acetylmuramoyl-pentapeptide-transferase (meso-2,6-diaminopimelate), EC 2.7.8.13
   Undecaprenyl phosphate + UDP-N-acetylmuramoyl-L-alanyl-D-glutamyl-meso-2,6-diaminopimeloyl-D-alanyl-D-alanine -> Undecaprenyl-diphospho-N-acetylmuramoyl-L-alanyl-D-glutamyl-meso-2,6-diaminopimeloyl-D-alanyl-D-alanine + UMP  (cytosol)
   Genes: SEED_fig_6666666_289148_peg_2418

68. UDP-N-acetylglucosamine-N-acetylmuramyl-(pentapeptide)pyrophosphoryl-undecaprenol N-acetylglucosamine transferase, EC 2.4.1.227
   UDP-N-acetyl-D-glucosamine + Undecaprenyl-diphospho-N-acetylmuramoyl-L-alanyl-D-glutamyl-meso-2,6-diaminopimeloyl-D-alanyl-D-alanine -> H+ + Undecaprenyl-diphospho-N-acetylmuramoyl-(N-acetylglucosamine)-L-ala-D-glu-meso-2,6-diaminopimeloyl-D-ala-D-ala + UDP  (cytosol)
   Genes: SEED_fig_6666666_289148_peg_2415

69. Ethanolamine ammonia-lyase, EC 4.3.1.7
   Ethanolamine -> Acetaldehyde + Ammonium  (cytosol)

70. Fatty-acid-CoA ligase (decanoate transport via vectoral Co-A coupling)
   ATP [cytosol] + Coenzyme A [cytosol] + Decanoate (n-C10:0) [periplasm] + H+ [periplasm] -> AMP [cytosol] + Decanoyl-CoA (n-C10:0CoA) [cytosol] + H+ [cytosol] + Diphosphate [cytosol]
   Genes: SEED_fig_6666666_289148_peg_2876 or SEED_fig_6666666_289148_peg_3507 or SEED_fig_6666666_289148_peg_4100

71. Fatty-acid-CoA thioesterase (decanoate), EC 3.1.2.2
   Decanoyl-CoA (n-C10:0CoA) + H2O -> Coenzyme A + Decanoate (n-C10:0) + H+  (cytosol)
   Genes: SEED_fig_6666666_289148_peg_3827

72. Fatty-acid-CoA ligase (dodecanoate transport via vectoral Co-A coupling)
   ATP [cytosol] + Coenzyme A [cytosol] + Dodecanoate (n-C12:0) [periplasm] + H+ [periplasm] -> AMP [cytosol] + Dodecanoyl-CoA (n-C12:0CoA) [cytosol] + H+ [cytosol] + Diphosphate [cytosol]
   Genes: SEED_fig_6666666_289148_peg_2876 or SEED_fig_6666666_289148_peg_3507 or SEED_fig_6666666_289148_peg_4100

73. Fatty-acid-CoA thioesterase (dodecanoate), EC 3.1.2.2
   Dodecanoyl-CoA (n-C12:0CoA) + H2O -> Coenzyme A + Dodecanoate (n-C12:0) + H+  (cytosol)
   Genes: SEED_fig_6666666_289148_peg_3827

74. Fatty-acid-CoA ligase (tetradecanoate transport via vectoral Co-A coupling)
   ATP [cytosol] + Coenzyme A [cytosol] + H+ [periplasm] + Tetradecanoate (n-C14:0) [periplasm] -> AMP [cytosol] + H+ [cytosol] + Diphosphate [cytosol] + Tetradecanoyl-CoA (n-C14:0CoA) [cytosol]
   Genes: SEED_fig_6666666_289148_peg_2876 or SEED_fig_6666666_289148_peg_3507 or SEED_fig_6666666_289148_peg_4100

75. Fatty-acid-CoA thioesterase (tetradecanoate), EC 3.1.2.2
   H2O + Tetradecanoyl-CoA (n-C14:0CoA) -> Coenzyme A + H+ + Tetradecanoate (n-C14:0)  (cytosol)
   Genes: SEED_fig_6666666_289148_peg_1500 or SEED_fig_6666666_289148_peg_3827

76. Fatty-acid-CoA ligase (tetradecenoate transport via vectoral Co-A coupling)
   ATP [cytosol] + Coenzyme A [cytosol] + H+ [periplasm] + Tetradecenoate (n-C14:1) [periplasm] -> AMP [cytosol] + H+ [cytosol] + Diphosphate [cytosol] + Tetradecenoyl-CoA (n-C14:1CoA) [cytosol]
   Genes: SEED_fig_6666666_289148_peg_3507 or SEED_fig_6666666_289148_peg_4100

77. Fatty-acid-CoA thioesterase (tetradecenoate)
   H2O + Tetradecenoyl-CoA (n-C14:1CoA) -> Coenzyme A + H+ + Tetradecenoate (n-C14:1)  (cytosol)
   Genes: SEED_fig_6666666_289148_peg_3827

78. Fatty-acid-CoA ligase (hexadecanoate transport via vectoral Co-A coupling)
   ATP [cytosol] + Coenzyme A [cytosol] + H+ [periplasm] + Hexadecanoate (n-C16:0) [periplasm] -> AMP [cytosol] + H+ [cytosol] + Palmitoyl-CoA (n-C16:0CoA) [cytosol] + Diphosphate [cytosol]
   Genes: SEED_fig_6666666_289148_peg_2876 or SEED_fig_6666666_289148_peg_3507 or SEED_fig_6666666_289148_peg_4100

79. Fatty-acid-CoA thioesterase (hexadecanoate), EC 3.1.2.22
   H2O + Palmitoyl-CoA (n-C16:0CoA) -> Coenzyme A + H+ + Hexadecanoate (n-C16:0)  (cytosol)
   Genes: SEED_fig_6666666_289148_peg_1500 or SEED_fig_6666666_289148_peg_3827

80. Fatty-acid-CoA ligase (hexadecenoate transport via vectoral Co-A coupling)
   ATP [cytosol] + Coenzyme A [cytosol] + H+ [periplasm] + Hexadecenoate (n-C16:1) [periplasm] -> AMP [cytosol] + H+ [cytosol] + Hexadecenoyl-CoA (n-C16:1CoA) [cytosol] + Diphosphate [cytosol]
   Genes: SEED_fig_6666666_289148_peg_3507 or SEED_fig_6666666_289148_peg_4100

81. Fatty-acid-CoA thioesterase (hexadecenoate)
   H2O + Hexadecenoyl-CoA (n-C16:1CoA) -> Coenzyme A + H+ + Hexadecenoate (n-C16:1)  (cytosol)
   Genes: SEED_fig_6666666_289148_peg_1500 or SEED_fig_6666666_289148_peg_3827

82. Fatty-acid-CoA ligase (octadecanoate transport via vectoral Co-A coupling)
   ATP [cytosol] + Coenzyme A [cytosol] + H+ [periplasm] + Octadecanoate (n-C18:0) [periplasm] -> AMP [cytosol] + H+ [cytosol] + Diphosphate [cytosol] + Stearoyl-CoA (n-C18:0CoA) [cytosol]
   Genes: SEED_fig_6666666_289148_peg_3507 or SEED_fig_6666666_289148_peg_4100

83. Fatty-acid-CoA thioesterase (octadecanoate), EC 3.1.2.2
   H2O + Stearoyl-CoA (n-C18:0CoA) -> Coenzyme A + H+ + Octadecanoate (n-C18:0)  (cytosol)
   Genes: SEED_fig_6666666_289148_peg_3827

84. Fatty-acid-CoA ligase (octadecenoate transport via vectoral Co-A coupling)
   ATP [cytosol] + Coenzyme A [cytosol] + H+ [periplasm] + Octadecenoate (n-C18:1) [periplasm] -> AMP [cytosol] + H+ [cytosol] + Octadecenoyl-CoA (n-C18:1CoA) [cytosol] + Diphosphate [cytosol]
   Genes: SEED_fig_6666666_289148_peg_3507 or SEED_fig_6666666_289148_peg_4100

85. Fatty-acid-CoA thioesterase (octadecenoate)
   H2O + Octadecenoyl-CoA (n-C18:1CoA) -> Coenzyme A + H+ + Octadecenoate (n-C18:1)  (cytosol)
   Genes: SEED_fig_6666666_289148_peg_3827

86. Fatty-acid-CoA ligase (hexanoate transport via vectoral Co-A coupling)
   ATP [cytosol] + Coenzyme A [cytosol] + H+ [periplasm] + Hexanoate (n-C6:0) [periplasm] -> AMP [cytosol] + H+ [cytosol] + Hexanoyl-CoA (n-C6:0CoA) [cytosol] + Diphosphate [cytosol]
   Genes: SEED_fig_6666666_289148_peg_2876 or SEED_fig_6666666_289148_peg_3507 or SEED_fig_6666666_289148_peg_4100

87. Fatty-acid-CoA thioesterase (hexanoate)
   H2O + Hexanoyl-CoA (n-C6:0CoA) -> Coenzyme A + H+ + Hexanoate (n-C6:0)  (cytosol)
   Genes: SEED_fig_6666666_289148_peg_3827

88. Fatty-acid-CoA ligase (octanoate transport via vectoral Co-A coupling)
   ATP [cytosol] + Coenzyme A [cytosol] + H+ [periplasm] + Octanoate (n-C8:0) [periplasm] -> AMP [cytosol] + H+ [cytosol] + Octanoyl-CoA (n-C8:0CoA) [cytosol] + Diphosphate [cytosol]
   Genes: SEED_fig_6666666_289148_peg_2876 or SEED_fig_6666666_289148_peg_3507 or SEED_fig_6666666_289148_peg_4100

89. Fatty-acid-CoA thioesterase (octanoate)
   H2O + Octanoyl-CoA (n-C8:0CoA) -> Coenzyme A + H+ + Octanoate (n-C8:0)  (cytosol)
   Genes: SEED_fig_6666666_289148_peg_3827

90. Glucosamine-1-phosphate N-acetyltransferase, EC 2.3.1.157
   Acetyl-CoA + D-Glucosamine 1-phosphate -> N-Acetyl-D-glucosamine 1-phosphate + Coenzyme A + H+  (cytosol)
   Genes: SEED_fig_6666666_289148_peg_2102

91. UDP-N-acetylglucosamine diphosphorylase, EC 2.7.7.23
   N-Acetyl-D-glucosamine 1-phosphate + H+ + UTP -> Diphosphate + UDP-N-acetyl-D-glucosamine  (cytosol)
   Genes: SEED_fig_6666666_289148_peg_2102

92. UDP-N-acetylglucosamine:undecaprenylphosphate N-acetylglucosamine -1-phosphate transferase
   UDP-N-acetyl-D-glucosamine + Undecaprenyl phosphate -> UMP + Undecaprenyl diphospho N-acetyl-glucosamine  (cytosol)
   Genes: SEED_fig_6666666_289148_peg_40

93. UDP-N-acetylglucosamine 1-carboxyvinyltransferase, EC 2.5.1.7
   Phosphoenolpyruvate + UDP-N-acetyl-D-glucosamine -> Phosphate + UDP-N-acetyl-3-O-(1-carboxyvinyl)-D-glucosamine  (cytosol)
   Genes: SEED_fig_6666666_289148_peg_1895

94. UDP-N-acetylenolpyruvoylglucosamine reductase, EC 1.3.1.98
   H+ + Nicotinamide adenine dinucleotide phosphate - reduced + UDP-N-acetyl-3-O-(1-carboxyvinyl)-D-glucosamine -> Nicotinamide adenine dinucleotide phosphate + UDP-N-acetylmuramate  (cytosol)
   Genes: SEED_fig_6666666_289148_peg_2744

95. UDP-N-acetylmuramoyl-L-alanine synthetase, EC 6.3.2.8
   L-Alanine + ATP + UDP-N-acetylmuramate -> ADP + H+ + Phosphate + UDP-N-acetylmuramoyl-L-alanine  (cytosol)
   Genes: SEED_fig_6666666_289148_peg_2414

96. UDP-N-acetylmuramoyl-L-alanyl-D-glutamate synthetase, EC 6.3.2.9
   ATP + D-Glutamate + UDP-N-acetylmuramoyl-L-alanine -> ADP + H+ + Phosphate + UDP-N-acetylmuramoyl-L-alanyl-D-glutamate  (cytosol)
   Genes: SEED_fig_6666666_289148_peg_2417

97. UDP-N-acetylmuramoyl-L-alanyl-D-glutamyl-meso-2,6-diaminopimelate synthetase, EC 6.3.2.13
   Meso-2,6-Diaminoheptanedioate + ATP + UDP-N-acetylmuramoyl-L-alanyl-D-glutamate -> ADP + H+ + Phosphate + UDP-N-acetylmuramoyl-L-alanyl-D-gamma-glutamyl-meso-2,6-diaminopimelate  (cytosol)
   Genes: SEED_fig_6666666_289148_peg_2420

98. Glucose-1-phosphate thymidylyltransferase, EC 2.7.7.24
   DTTP + D-Glucose 1-phosphate + H+ -> DTDPglucose + Diphosphate  (cytosol)
   Genes: SEED_fig_6666666_289148_peg_46

99. DTDPglucose 4,6-dehydratase, EC 4.2.1.46
   DTDPglucose -> DTDP-4-dehydro-6-deoxy-D-glucose + H2O  (cytosol)
   Genes: SEED_fig_6666666_289148_peg_295 or SEED_fig_6666666_289148_peg_4002 or SEED_fig_6666666_289148_peg_49

100. DTDP-4-dehydrorhamnose 3,5-epimerase, EC 5.1.3.13
   DTDP-4-dehydro-6-deoxy-D-glucose -> DTDP-4-dehydro-6-deoxy-L-mannose  (cytosol)
   Genes: SEED_fig_6666666_289148_peg_47

101. DTDP-4-dehydrorhamnose reductase, EC 1.1.1.133
   DTDP-4-dehydro-6-deoxy-L-mannose + H+ + Nicotinamide adenine dinucleotide phosphate - reduced -> DTDP-L-rhamnose + Nicotinamide adenine dinucleotide phosphate  (cytosol)
   Genes: SEED_fig_6666666_289148_peg_48

102. UTP-glucose-1-phosphate uridylyltransferase (irreversible), EC 2.7.7.9
   D-Glucose 1-phosphate + H+ + UTP -> Diphosphate + UDPglucose  (cytosol)
   Genes: SEED_fig_6666666_289148_peg_76

103. UDPglucose 6-dehydrogenase, EC 1.1.1.22
   H2O + 2 Nicotinamide adenine dinucleotide + UDPglucose -> 3 H+ + 2 Nicotinamide adenine dinucleotide - reduced + UDP-D-glucuronate  (cytosol)
   Genes: SEED_fig_6666666_289148_peg_3373 or SEED_fig_6666666_289148_peg_75

104. Glutamine-fructose-6-phosphate transaminase, EC 2.6.1.16
   D-Fructose 6-phosphate + L-Glutamine -> D-Glucosamine 6-phosphate + L-Glutamate  (cytosol)
   Genes: SEED_fig_6666666_289148_peg_2105 or SEED_fig_6666666_289148_peg_563

105. Phosphoglucosamine mutase, EC 5.4.2.10
   D-Glucosamine 1-phosphate <-> D-Glucosamine 6-phosphate  (cytosol)
   Genes: SEED_fig_6666666_289148_peg_3485 or SEED_fig_6666666_289148_peg_3741

106. Glutamate racemase, EC 5.1.1.3
   D-Glutamate <-> L-Glutamate  (cytosol)
   Genes: SEED_fig_6666666_289148_peg_3012

107. Mannose-1-phosphate guanylyltransferase (GDP), EC 2.7.7.22
   GDP + H+ + D-Mannose 1-phosphate -> GDP-D-mannose + Phosphate  (cytosol)
   Genes: SEED_fig_6666666_289148_peg_3660 or SEED_fig_6666666_289148_peg_899

108. GDP-mannose mannosyl hydrolase
   GDP-D-mannose + H2O -> GDP + H+ + D-Mannose  (cytosol)
   Genes: SEED_fig_6666666_289148_peg_4470

109. Myo-inositol 1-phosphatase, EC 3.1.3.25
   H2O + 1D-myo-Inositol 1-phosphate -> Myo-Inositol + Phosphate  (cytosol)
   Genes: SEED_fig_6666666_289148_peg_3179

110. Phospholipase A (phosphatidylglycerol)
   H2O + 0.02 Phosphatidylglycerol (Ecoli) -> H+ + 0.36 Hexadecanoate (n-C16:0) + 0.07 Hexadecenoate (n-C16:1) + 0.5 Octadecenoate (n-C18:1) + 0.02 Tetradecanoate (n-C14:0) + 0.05 Tetradecenoate (n-C14:1) + 0.02 Acyl-glycerophosphoglycerol (E.coli)  (cytosol)
   Genes: SEED_fig_6666666_289148_peg_1309

111. Lysophospholipase L (acyl-glycerophosphoglycerol)
   H2O + 0.02 Acyl-glycerophosphoglycerol (E.coli) -> Glycerophosphoglycerol + H+ + 0.36 Hexadecanoate (n-C16:0) + 0.07 Hexadecenoate (n-C16:1) + 0.5 Octadecenoate (n-C18:1) + 0.02 Tetradecanoate (n-C14:0) + 0.05 Tetradecenoate (n-C14:1)  (cytosol)
   Genes: SEED_fig_6666666_289148_peg_973

112. Phosphlipase A (phosphatidylethanolamine)
   H2O + 0.02 Phosphatidylethanolamine (ecoli) -> H+ + 0.36 Hexadecanoate (n-C16:0) + 0.07 Hexadecenoate (n-C16:1) + 0.5 Octadecenoate (n-C18:1) + 0.02 Tetradecanoate (n-C14:0) + 0.05 Tetradecenoate (n-C14:1) + 0.02 Acyl-glycerophosphoethanolamine (E.coli)  (cytosol)
   Genes: SEED_fig_6666666_289148_peg_1309

113. Lysophospholipase L (acyl-glycerophosphoethanolamine)
   H2O + 0.02 Acyl-glycerophosphoethanolamine (E.coli) -> Sn-Glycero-3-phosphoethanolamine + H+ + 0.36 Hexadecanoate (n-C16:0) + 0.07 Hexadecenoate (n-C16:1) + 0.5 Octadecenoate (n-C18:1) + 0.02 Tetradecanoate (n-C14:0) + 0.05 Tetradecenoate (n-C14:1)  (cytosol)
   Genes: SEED_fig_6666666_289148_peg_973

114. Undecaprenyl-diphosphatase
   H2O + Undecaprenyl diphosphate -> H+ + Phosphate + Undecaprenyl phosphate  (cytosol)
   Genes: SEED_fig_6666666_289148_peg_1444 or SEED_fig_6666666_289148_peg_4411

115. Undecaprenyl phosphate 4-amino-4-deoxy L-arabinose synthase
   Undecaprenyl phosphate + Uridine 5''-diphospho-{beta}-4-deoxy-4-amino-L-arabinose -> Undecaprenyl phosphate-4-amino-4-deoxy-L-arabinose + UDP  (cytosol)
   Genes: SEED_fig_6666666_289148_peg_2059

116. Undecaprenyl-diphosphatase (periplasm)
   H2O + Undecaprenyl diphosphate -> H+ + Phosphate + Undecaprenyl phosphate  (extracellular space)
   Genes: SEED_fig_6666666_289148_peg_1444

117. Undecaprenyl-diphosphatase (periplasm)
   H2O + Undecaprenyl diphosphate -> H+ + Phosphate + Undecaprenyl phosphate  (periplasm)
   Genes: SEED_fig_6666666_289148_peg_1444 or SEED_fig_6666666_289148_peg_4411

118. UDPgalactopyranose mutase, EC 5.4.99.9
   UDPgalactose -> UDP-D-galacto-1,4-furanose  (cytosol)

Subsystem: Cell Envelope Biosynthesis